28091.9 (emmamglass/PATHGENN): Cyanoamino acid metabolism
Organism: Neisseria weaveri
4 reactions and 2 genes.
The model file names no subsystems; reactions are grouped by the subsystem or pathway that their identifiers have in BiGG, VMH, KEGG or MetaCyc, so a group may be only a fragment of its pathway.
Gene identifiers with a prefix, such as lxy:O159_27230, appear to be sequence matches in KEGG and can belong to other species.

1. (R)-Prunasin beta-D-glucohydrolase, EC 3.2.1.118
   H2O + (R)-Prunasin <-> Mandelonitrile + ALPHA-D-GLUCOSE  (cytosol)
   Genes: lxy:O159_27230

2. amygdalin beta-glucosidase, EC 3.2.1.117
   (R)-Prunasin + ALPHA-D-GLUCOSE <-> (R)-Amygdalin + H2O  (cytosol)
   Genes: lxy:O159_27230

3. alpha-Aminopropiononitrile aminohydrolase, EC 3.5.5.1
   alpha-Aminopropiononitrile + 2 H2O + H+ <-> NH3 + D-Alanine  (cytosol)
   Genes: dar:Daro_3329

4. gamma-Amino-gamma-cyanobutanoate aminohydrolase, EC 3.5.5.1
   4-Amino-4-cyanobutanoic acid + 2 H2O <-> NH3 + D-Glutamate  (cytosol)
   Genes: dar:Daro_3329